Cardiolipin Biosynthesis CL(18:0/18:2(9Z,12Z)/16:0/20:5(5Z,8Z,11Z,14Z,17Z)) (SMP0212655)

Organism: Homo sapiens
Category: Metabolite Pathway / Metabolic

Description
Cardiolipin (CL) is an important component of the inner mitochondrial membrane where it constitutes about 20% of the total lipid composition. It is essential for the optimal function of numerous enzymes that are involved in mitochondrial energy metabolism (Wikipedia). Cardiolipin biosynthesis occurs mainly in the mitochondria, but there also exists an alternative synthesis route for CDP-diacylglycerol that takes place in the endoplasmic reticulum. This second route may supplement this pathway. All membrane-localized enzymes are coloured dark green in the image. First, dihydroxyacetone phosphate (or glycerone phosphate) from glycolysis is used by the cytosolic enzyme glycerol-3-phosphate dehydrogenase [NAD(+)] to synthesize sn-glycerol 3-phosphate. Second, the mitochondrial outer membrane enzyme glycerol-3-phosphate acyltransferase esterifies an acyl-group to the sn-1 position of sn-glycerol 3-phosphate to form 1-acyl-sn-glycerol 3-phosphate (lysophosphatidic acid or LPA). Third, the enzyme 1-acyl-sn-glycerol-3-phosphate acyltransferase converts LPA into phosphatidic acid (PA or 1,2-diacyl-sn-glycerol 3-phosphate) by esterifying an acyl-group to the sn-2 position of the glycerol backbone. PA is then transferred to the inner mitochondrial membrane to continue cardiolipin synthesis. Fourth, magnesium-dependent phosphatidate cytidylyltransferase catalyzes the conversion of PA into CDP-diacylglycerol. Fifth, CDP-diacylglycerol--glycerol-3-phosphate 3-phosphatidyltransferase synthesizes phosphatidylglycerophosphate (PGP). Sixth, phosphatidylglycerophosphatase and protein-tyrosine phosphatase dephosphorylates PGP to form phosphatidylglycerol (PG). Last, cardiolipin synthase catalyzes the synthesis of cardiolipin by transferring a phosphatidyl group from a second CDP-diacylglycerol to PG. It requires a divalent metal cation cofactor.

Proteins
Glycerol-3-phosphate dehydrogenase [NAD(+)], cytoplasmic (GPD1, P21695); 1-Acyl-sn-glycerol-3-phosphate acyltransferase epsilon (AGPAT5, Q9NUQ2); Phosphatidate cytidylyltransferase 2 (CDS2, O95674); CDP-diacylglycerol--glycerol-3-phosphate 3-phosphatidyltransferase, mitochondrial (PGS1, Q32NB8); Phosphatidylglycerophosphatase and protein-tyrosine phosphatase 1 (PTPMT1, Q8WUK0); Cardiolipin synthase (CRLS1, Q9UJA2); Glycerol-3-phosphate acyltransferase

Genes in the diagram
GPAM

Metabolites
CDP-DG(16:0/20:5(5Z,8Z,11Z,14Z,17Z)); CDP-DG(18:0/18:2(9Z,12Z)); Coenzyme A; Cytidine monophosphate; Cytidine triphosphate; Dihydroxyacetone phosphate; Glycerol 3-phosphate; Heptadecanoyl-CoA; Hydrogen Ion; Linoleoyl-CoA; LysoPA(18:0/0:0); NAD; NADH; PA(18:0/18:2(9Z,12Z)); PG(16:0/16:0); PGP(18:0/18:2(9Z,12Z)); Phosphate; Pyrophosphate; Water

Reactions among these elements
1. Dihydroxyacetone phosphate + NADH => Glycerol 3-phosphate + NAD; enzyme: Glycerol-3-phosphate dehydrogenase [NAD(+)], cytoplasmic (GPD1)
2. LysoPA(18:0/0:0) + Linoleoyl-CoA => PA(18:0/18:2(9Z,12Z)) + Coenzyme A; enzyme: 1-Acyl-sn-glycerol-3-phosphate acyltransferase epsilon (AGPAT5)
3. Cytidine triphosphate + PA(18:0/18:2(9Z,12Z)) => Pyrophosphate + CDP-DG(18:0/18:2(9Z,12Z)); enzyme: Phosphatidate cytidylyltransferase 2 (CDS2)
4. CDP-DG(18:0/18:2(9Z,12Z)) + Glycerol 3-phosphate => PGP(18:0/18:2(9Z,12Z)) + Cytidine monophosphate; enzyme: CDP-diacylglycerol--glycerol-3-phosphate 3-phosphatidyltransferase, mitochondrial (PGS1)

References
PMID 16678169, PMID 21173190, PMID 22409430, PMID 16460752, PMID 24549054, PMID 7772607, PMID 14702039, PMID 17974005